Lactobacillus zeae DSM 20178 = KCTC 3804 (Tjmoutinho/Lactobacillus), a genome-scale metabolic model of Lacticaseibacillus zeae DSM 20178 = KCTC 3804: subsystems with one or two reactions
The model file names no subsystems; reactions are grouped by the subsystem or pathway that their identifiers have in BiGG, VMH, KEGG or MetaCyc, so a group may be only a fragment of its pathway.

Biosynthesis of siderophore group nonribosomal peptides
- H2O + Isochorismate -> Pyruvate + 2,3-Dihydroxy-2,3-dihydrobenzoate in the cytosol. Isochorismate pyruvate-hydrolase (EC 3.3.2.1), encoded by 1423816_._3_._peg_._2342.

Limonene and pinene degradation
- H2O + NAD + trans-2-Methyl-5-isopropylhexa-2,5-dienal <-> NADH + 2 H+ + trans-2-Methyl-5-isopropylhexa-2,5-dienoic acid in the cytosol. trans-2-Methyl-5-isopropylhexa-2,5-dienal dehydrogenase (EC 1.2.1.-), encoded by 1423816_._3_._peg_._1609.
- H2O + NAD + cis-2-Methyl-5-isopropylhexa-2,5-dienal <-> NADH + 2 H+ + cis-2-Methyl-5-isopropylhexa-2,5-dienoic acid in the cytosol. cis-2-Methyl-5-isopropylhexa-2,5-dienal dehydrogenase (EC 1.2.1.-), encoded by 1423816_._3_._peg_._1609.

S-adenosyl-L-methionine cycle I
- S-Ribosylhomocysteine -> Homocysteine + 4-5-dihydroxy-2-3-pentanedione in the cytosol. S-ribosylhomocysteine lyase (EC 4.4.1.21), encoded by 1423816_._3_._peg_._2593.

superpathway of purines degradation in plants
- H2O + H+ + Guanosine <-> NH3 + Xanthosine in the cytosol. Guanosine aminohydrolase (EC 3.5.4.15), encoded by 1423816_._3_._peg_._291.

glycerol-3-phosphate to cytochrome bo oxidase electron transfer
- Glycerol-3-phosphate + Ubiquinone-8 -> Glycerone-phosphate + Ubiquinol-8 in the cytosol. sn-glycerol 3-phosphate:ubiquinone-8 oxidoreductase (EC 1.1.5.3, 1.1.99.5), encoded by 1423816_._3_._peg_._2702.
- Glycerol-3-phosphate + 2-Demethylmenaquinone 8 -> Glycerone-phosphate + 2-Demethylmenaquinol 8 in the cytosol. anaerobic glycerol-3-phosphate dehydrogenase (EC 1.1.5.3, 1.1.99.5), encoded by 1423816_._3_._peg_._2702.

superpathway of (Kdo)2-lipid A biosynthesis
- D-Arabinose5-phosphate <-> D-Ribulose5-phosphate in the cytosol. D-arabinose-5-phosphate aldose-ketose-isomerase (EC 5.3.1.13), encoded by 1423816_._3_._peg_._1091.

(aminomethyl)phosphonate degradation
- H2O + PPi -> 2 Phosphate + H+ in the cytosol. diphosphate phosphohydrolase (EC 3.6.1.1), encoded by 1423816_._3_._peg_._305.

beta-Alanine metabolism
- H2O + N-Acetyl-beta-alanine <-> Acetate + beta-Alanine in the cytosol. N-Acetyl-beta-alanine amidohydrolase (EC 3.5.1.21), encoded by 1423816_._3_._peg_._3030.
- beta-Alanyl-CoA <-> NH3 + Acrylyl-CoA in the cytosol. beta-alanyl-CoA ammonia-lyase (acryloyl-CoA-forming) (EC 4.3.1.6), encoded by 1423816_._3_._peg_._1393.

Phosphonate and phosphinate metabolism
- CTP + Ciliatine <-> PPi + H+ + CMPciliatine in the cytosol. CTP:ethanolamine-phosphate cytidylyltransferase (EC 2.7.7.14), encoded by 1423816_._3_._peg_._45.

Taurine and hypotaurine metabolism
- ATP + Acetate <-> ADP + Acetylphosphate in the cytosol. ATP:acetate phosphotransferase (EC 2.7.2.1, 2.7.2.15), encoded by 1423816_._3_._peg_._1681 or 1423816_._3_._peg_._594.
- Phosphate + Acetyl-CoA <-> CoA + Acetylphosphate in the cytosol. acetyl-CoA:phosphate acetyltransferase (EC 2.3.1.8), encoded by 1423816_._3_._peg_._2187.

2-deoxy-D-glucose 6-phosphate degradation
- NAD + 2-Deoxy-D-gluconate <-> NADH + H+ + 3-Dehydro-2-deoxy-D-gluconate in the cytosol. 2-deoxy-D-gluconate 3-dehydrogenase (EC 1.1.1.125), encoded by 1423816_._3_._peg_._1090.

pyruvate fermentation to opines
- H2O + NAD + beta-Alanopine <-> NADH + Pyruvate + H+ + beta-Alanine in the cytosol. N-(D-1-carboxyethyl)-beta-alanine:NAD+ oxidoreductase (beta-alanine-forming) (EC 1.5.1.26), encoded by 1423816_._3_._peg_._336.

Fatty Acid Degradation
- 2 Acetyl-CoA <-> CoA + Acetoacetyl-CoA in the cytosol. Acetyl-CoA:acetyl-CoA C-acetyltransferase (EC 2.3.1.9), encoded by 1423816_._3_._peg_._3007 or 1423816_._3_._peg_._3007.
- NAD + 1-Alcohol <-> NADH + H+ + RCHO in the cytosol. primary_alcohol:NAD+ oxidoreductase (EC 1.1.1.1, 1.1.1.71), encoded by 1423816_._3_._peg_._1119 or 1423816_._3_._peg_._2585.

Steroid biosynthesis
- S-Adenosyl-L-methionine + Cycloartenol <-> S-Adenosyl-homocysteine + H+ + 24-Methylenecycloartanol in the cytosol. rxn07312 (EC 2.1.1.41), encoded by 1423816_._3_._peg_._337.
- S-Adenosyl-L-methionine + Zymosterol <-> S-Adenosyl-homocysteine + H+ + Fecosterol in the cytosol. S-Adenosyl-L-methionine:zymosterol C-methyltransferase (EC 2.1.1.41), encoded by 1423816_._3_._peg_._337.

Cyanoamino acid metabolism
- L-Glutamate + L-3-Cyanoalanine <-> H2O + gamma-Glutamyl-beta-cyanoalanine in the cytosol. (5-Glutamyl)-peptide:amino-acid 5-glutamyltransferase (EC 2.3.2.2), encoded by 1423816_._3_._peg_._1709.
- (Z)-Phenylacetaldehyde oxime <-> H2O + Benzyl cyanide in the cytosol. (Z)-phenylacetaldehyde-oxime hydro-lyase (EC 4.99.1.7), encoded by 1423816_._3_._peg_._1861.

fructan biosynthesis
- 2 Sucrose <-> D-Glucose + 1F-beta-D-Fructosylsucrose in the cytosol. sucrose:sucrose 1'-beta-D-fructosyltransferase (EC 2.4.1.99), encoded by 1423816_._3_._peg_._3028.

glycerol degradation I
- Glycerol [cytosol] <-> Glycerol [extracellular]. glycerol transport in/out via diffusion reversible, encoded by 1423816_._3_._peg_._1759 or 1423816_._3_._peg_._2703.

citrate lyase activation
- ATP + Dephospho-CoA <-> Adenine + 2'-(5''-triphosphoribosyl)-3'-dephospho-CoA in the cytosol. ATP:3'-dephospho-CoA 5-triphosphoribosyltransferase (EC 2.4.2.52, 2.7.8.25), encoded by 1423816_._3_._peg_._2773.

Clavulanic acid biosynthesis
- L-Arginine + Glyceraldehyde3-phosphate <-> Phosphate + H+ + L-N2-(2-Carboxyethyl)arginine in the cytosol. rxn03762 (EC 2.5.1.66), encoded by 1423816_._3_._peg_._2420.

Aminobenzoate degradation
- H2O + Benzamide -> NH3 + Benzoate in the cytosol. Acylamide aminohydrolase (EC 3.5.1.4), encoded by 1423816_._3_._peg_._1478.

Synthesis and degradation of ketone bodies
- Succinyl-CoA + Acetoacetate <-> Succinate + Acetoacetyl-CoA in the cytosol. succinyl-CoA:acetoacetate CoA-transferase (EC 2.8.3.5), encoded by 1423816_._3_._peg_._1053.
- H2O + Acetyl-CoA + Acetoacetyl-CoA -> CoA + H+ + HMG-CoA in the cytosol. acetyl-CoA:acetoacetyl-CoA C-acetyltransferase (thioester-hydrolysing, carboxymethyl-forming) (EC 2.3.3.10, 4.1.3.5), encoded by 1423816_._3_._peg_._3005.

Phenylalanine, tyrosine and tryptophan biosynthesis
- NADP + Shikimate <-> NADPH + H+ + 3-Dehydroshikimate in the cytosol. Shikimate:NADP+ 3-oxidoreductase (EC 1.1.1.25, 1.1.1.282), encoded by 1423816_._3_._peg_._1161 or 1423816_._3_._peg_._1163.
- Oxaloacetate + Pretyrosine <-> L-Aspartate + Prephenate in the cytosol. L-arogenate:2-oxoglutarate aminotransferase (EC 2.6.1.57, 2.6.1.78), encoded by 1423816_._3_._peg_._2108 or 1423816_._3_._peg_._603.

Arachidonic acid metabolism
- 2 GSH + 15(S)-HPETE <-> H2O + Oxidized glutathione + 15(S)-HETE in the cytosol. Glutathione: 15-HPETE oxidoreductase (EC 1.11.1.9), encoded by 1423816_._3_._peg_._886.
- 2 GSH + 5(S)-HPETE <-> H2O + Oxidized glutathione + 5-HETE in the cytosol. Glutathione: 5-HPETE oxidoreductase (EC 1.11.1.9), encoded by 1423816_._3_._peg_._886.

Ether lipid metabolism
- CMP + 2 H+ + Plasmenylethanolamine <-> CDPethanolamine + 1-Alkenyl-2-acylglycerol in the cytosol. rxn07261 (EC 2.7.8.1), encoded by 1423816_._3_._peg_._447.
- CDPethanolamine + 1-Alkyl-2-acylglycerol <-> CMP + 2 H+ + 1-Alkyl-2-acylglycerophosphoethanolamine in the cytosol. CDPethanolamine:1-alkyl-2-acylglycerol ethanolaminephosphotransferase (EC 2.7.8.1), encoded by 1423816_._3_._peg_._447.

Lipoic acid metabolism
- ATP + Lipoate <-> PPi + Lipoyl-AMP in the cytosol. ATP:lipoate adenylyltransferase (EC 2.7.7.63), encoded by 1423816_._3_._peg_._252.

succinoglycan biosynthesis
- UDP-galactose + Undecaprenylphosphate <-> UMP + alpha-D-Galactosyl-diphosphoundecaprenol in the cytosol. UDP galactose:undecaprenyl-phosphate galactose phosphotransferase (EC 2.7.8.6), encoded by 1423816_._3_._peg_._1901.

Selenocompound metabolism
- H+ + Selenophosphate + L-Seryl-tRNA(Sec) <-> Phosphate + L-Selenocysteinyl-tRNA(Sec) in the cytosol. selenophosphate:L-seryl-tRNASec selenium transferase (EC 2.9.1.1), encoded by 1423816_._3_._peg_._2167 or 1423816_._3_._peg_._39.

Polycyclic aromatic hydrocarbon degradation
- H2O + NAD + 1-Hydroxy-2-naphthaldehyde <-> NADH + 2 H+ + 1-Hydroxy-2-naphthoate in the cytosol. rxn03921 (EC 1.2.1.-), encoded by 1423816_._3_._peg_._1609.
- H2O + NAD + o-Formylbenzoic acid <-> NADH + 2 H+ + Phthalate in the cytosol. 2-formylbenzoate:NAD+ oxidoreductase (EC 1.2.1.78), encoded by 1423816_._3_._peg_._1609.

Flavone and flavonol biosynthesis
- S-Adenosyl-L-methionine + Apigenin <-> S-Adenosyl-homocysteine + H+ + Acacetin in the cytosol. S-Adenosyl-L-methionine:5,7,4'-trihydroxyflavone 4'-O-methyltransferase (EC 2.1.1.75), encoded by 1423816_._3_._peg_._658.

rubber biosynthesis
- Isopentenyldiphosphate + Farnesyldiphosphate -> PPi + H+ + trans,trans,cis-Geranylgeranyl diphosphate in the cytosol. Farnesyl diphosphate:Isopentenyl diphosphate farnesyl cistransferase (EC 2.5.1.-), encoded by 1423816_._3_._peg_._157.

Nitrogen metabolism
- H2O + NADP + Nitrite <-> NADPH + H+ + Nitrate in the cytosol. nitrite:NADP+ oxidoreductase (EC 1.7.1.2, 1.7.1.3), encoded by 1423816_._3_._peg_._903.

sophoraflavanone G biosynthesis
- DMAPP + Leachianone G <-> PPi + H+ + Sophoraflavanone G in the cytosol. dimethylallyl-diphosphate:leachianone-G 2''-dimethylallyltransferase (EC 2.5.1.71), encoded by 1423816_._3_._peg_._78.

galactitol degradation
- NAD + Galactitol 1-phosphate <-> NADH + L-Tagatose 6-phosphate in the cytosol. galactitol-1-phosphate:NAD+ oxidoreductase (EC 1.1.1.251), encoded by 1423816_._3_._peg_._2378 or 1423816_._3_._peg_._2379.

glycerol degradation V
- Phosphoenolpyruvate + Glycerone <-> Pyruvate + Glycerone-phosphate in the cytosol. Phosphoenolpyruvate:glycerone phosphotransferase (EC 2.7.1.121), encoded by 1423816_._3_._peg_._1208 or 1423816_._3_._peg_._1208 or 1423816_._3_._peg_._1207 or 1423816_._3_._peg_._1206.

heterolactic fermentation
- NAD + 6-Phospho-D-gluconate <-> NADH + CO2 + D-Ribulose5-phosphate in the cytosol. rxn11040 (EC 1.1.1.343, 1.1.1.44), encoded by 1423816_._3_._peg_._1807 or 1423816_._3_._peg_._53.

ATP biosynthesis
- ADP [cytosol] + Phosphate [cytosol] + 4 H+ [extracellular] <-> H2O [cytosol] + ATP [cytosol] + 3 H+ [cytosol]. F(1)-ATPase (EC 3.6.3.14, 7.1.2.2), encoded by 1423816_._3_._peg_._2777 and 1423816_._3_._peg_._2778 and 1423816_._3_._peg_._2779 and 1423816_._3_._peg_._2780 and 1423816_._3_._peg_._2781.

D-Alanine metabolism
- L-Alanine <-> D-Alanine in the cytosol. alanine racemase (EC 5.1.1.1), encoded by 1423816_._3_._peg_._1861 or 1423816_._3_._peg_._1824.
- ATP + 2 D-Alanine -> ADP + Phosphate + H+ + Ala-Ala in the cytosol. D-AlanineD-Alanine ligase (ADP-forming) (EC 6.3.2.4), no gene assigned.

Lipopolysaccharide biosynthesis
- CTP + KDO -> PPi + H+ + CMP-KDO in the cytosol. CTP:3-deoxy-D-manno-octulosonate cytidylyltransferase (EC 2.7.7.38), encoded by 1423816_._3_._peg_._158.

superpathway of methylglyoxal degradation
- D-Lactate + Ubiquinone-8 -> Pyruvate + Ubiquinol-8 in the cytosol. D-lactate dehydrogenase (EC 1.1.-.-, 1.1.2.4, 1.1.5.-), encoded by 1423816_._3_._peg_._1663 or 1423816_._3_._peg_._604.

aerobic respiration I (cytochrome c)
- NADH + H+ + Ubiquinone-8 -> NAD + Ubiquinol-8 in the cytosol. dihydronicotinamide adenine dinucleotide-coenzyme Q reductase (EC 1.6.5.2, 1.6.5.3, 1.6.5.9), encoded by 1423816_._3_._peg_._1591.

dibenzothiophene desulfurization
- H2O + 2'-Hydroxybiphenyl-2-sulfinate <-> Sulfite + 2-Biphenylol in the cytosol. 2'-hydroxybiphenyl-2-sulfinate sulfohydrolase (EC 3.13.1.3), encoded by 1423816_._3_._peg_._1106 or 1423816_._3_._peg_._2002.

lactose degradation II
- H2O + 3-Ketolactose <-> beta-D-Glucose + 3-Keto-beta-D-galactose in the cytosol. 3-Ketolactose galactohydrolase (EC 3.2.1.23), encoded by 1423816_._3_._peg_._2873.

Carotenoid biosynthesis
- Violaxanthin <-> Neoxanthin in the cytosol. violaxanthin-neoxanthin isomerase (epoxide-opening) (EC 5.3.99.9), encoded by 1423816_._3_._peg_._630 or 1423816_._3_._peg_._740.
- 9'-cis-Neoxanthin <-> 9-cis-Violaxanthin in the cytosol. violaxanthin-neoxanthin isomerase (epoxide-opening) (EC 5.3.99.9), encoded by 1423816_._3_._peg_._630 or 1423816_._3_._peg_._740.

ophiobolin F biosynthesis
- Isopentenyldiphosphate + Geranylgeranyl diphosphate -> PPi + H+ + pendp in the cytosol. geranylgeranyl-diphosphate:isopentenyl-diphosphate transtransferase (EC 2.5.1.81), encoded by 1423816_._3_._peg_._595.

Metabolism of xenobiotics by cytochrome P450
- NADH + H+ + Chloral hydrate <-> H2O + NAD + Trichloroethanol in the cytosol. Trichloroethanol:NAD+ oxidoreductase (EC 1.1.1.1), encoded by 1423816_._3_._peg_._1119 or 1423816_._3_._peg_._2585.

Ascorbate and aldarate metabolism
- Phosphate + H+ + GDP-L-galactose <-> GDP + L-Galactose 1-phosphate in the cytosol. rxn07493 (EC 2.7.7.-, 2.7.7.69), encoded by 1423816_._3_._peg_._341.

Glycosphingolipid biosynthesis - ganglio series
- CMP-N-acetylneuraminate + GM3 <-> CMP + H+ + GD3 in the cytosol. CMP-N-acetylneuraminate:alpha-N-acetylneuraminyl-2,3-beta-D-galactoside alpha-2,8-N-acetylneuraminyltransferase (EC 2.4.99.8), encoded by 1423816_._3_._peg_._98.
- H2O + GM1 <-> Galactose + GM2 in the cytosol. D-Galactosyl-N-acetyl-D-galactosaminyl-(N-acetylneuraminyl)-D- galactosyl-D-glucosylceramide galactohydrolase (EC 3.2.1.23), encoded by 1423816_._3_._peg_._2873.

Zeatin biosynthesis
- ATP + DMAPP <-> PPi + H+ + Isopentenyl-ATP in the cytosol. 2-Isopentenyl-diphosphate:ATP delta2-isopentenyltransferase (EC 2.5.1.-, 2.5.1.112), encoded by 1423816_._3_._peg_._3122.
- ADP + DMAPP <-> PPi + H+ + Isopentenyl-ADP in the cytosol. 2-Isopentenyl-diphosphate:ADP delta2-isopentenyltransferase (EC 2.5.1.-, 2.5.1.112), encoded by 1423816_._3_._peg_._3122.

long-chain fatty acid activation
- ATP + CoA + ocdca -> PPi + AMP + H+ + strcoa in the cytosol. acyl-coenzyme A ligase (EC 6.2.1.3), encoded by 1423816_._3_._peg_._953.
- ATP + CoA + Myristic acid -> PPi + AMP + H+ + Myristoyl-CoA in the cytosol. acyl-coenzyme A ligase (EC 6.2.1.3), encoded by 1423816_._3_._peg_._953.

L-lysine biosynthesis V
- NADPH + H+ + N2-Acetyl-L-aminoadipyl-delta-phosphate -> NADP + Phosphate + N2-Acetyl-L-aminoadipate semialdehyde in the cytosol. rxn04658 (EC 1.2.1.-), encoded by 1423816_._3_._peg_._1609.

superpathway of cytosolic glycolysis (plants), pyruvate dehydrogenase and TCA cycle
- NAD + CoA + 2-Oxoglutarate <-> NADH + CO2 + Succinyl-CoA in the cytosol. 2-Oxoglutarate dehydrogenase complex (EC 1.2.1.M9, 1.2.4.2, 1.8.1.4), encoded by 1423816_._3_._peg_._1193.

Styrene degradation
- H2O + Acrylamide -> NH3 + Acrylate in the cytosol. AMID5 (EC 3.5.1.4), encoded by 1423816_._3_._peg_._1478.

C5-Branched dibasic acid metabolism
- CO2 + 2-Oxobutyrate <-> H+ + Methyloxaloacetate in the cytosol. methyloxaloacetate carboxy-lyase (2-oxobutanoate-forming) (EC 4.1.1.3), encoded by 1423816_._3_._peg_._232.
- L-Citramalyl-CoA <-> H2O + Itaconyl-CoA in the cytosol. (3S)-citramalyl-CoA hydro-lyase (itaconyl-CoA-forming) (EC 4.2.1.56), encoded by 1423816_._3_._peg_._2543 or 1423816_._3_._peg_._2930.

Tyrosine metabolism
- O2 + 2 p-hydroxyphenylpyruvate <-> 2 CO2 + 2 4-Hydroxyphenylacetate in the cytosol. 4-Hydroxyphenylpyruvate:oxygen oxidoreductase (decarboxylating) (EC 1.2.3.13), encoded by 1423816_._3_._peg_._3004 or 1423816_._3_._peg_._622.
- NAD + 3,4-Dihydroxyphenylethyleneglycol <-> NADH + H+ + 3,4-Dihydroxymandelaldehyde in the cytosol. 3,4-Dihydroxyphenylethyleneglycol:NAD+ oxidoreductase (EC 1.1.1.1), encoded by 1423816_._3_._peg_._1119 or 1423816_._3_._peg_._2585.

sedoheptulose bisphosphate bypass
- ATP + Sedoheptulose7-phosphate <-> ADP + H+ + Sedoheptulose 1,7-bisphosphate in the cytosol. ATP:Sedoheptulose 7-phosphate 1-phosphotransferase (EC 2.7.1.11), encoded by 1423816_._3_._peg_._361 or 1423816_._3_._peg_._2817.

pentose phosphate pathway (oxidative branch) I
- NADP + D-glucose-6-phosphate <-> NADPH + H+ + 6-phospho-D-glucono-1-5-lactone in the cytosol. D-glucose-6-phosphate:NADP+ 1-oxidoreductase (EC 1.1.1.363, 1.1.1.49), encoded by 1423816_._3_._peg_._1732 or 1423816_._3_._peg_._1788 or 1423816_._3_._peg_._2400 or 1423816_._3_._peg_._2583 or 1423816_._3_._peg_._2721.

2'-deoxymugineic acid phytosiderophore biosynthesis
- 3 S-Adenosyl-L-methionine <-> 4 H+ + 3 5-Methylthioadenosine + Nicotianamine in the cytosol. S-adenosyl-L-methionine:S-adenosyl-L-methionine 3-amino-3-carboxypropyltransferase (EC 2.5.1.43), encoded by 1423816_._3_._peg_._1159.

superpathway of pentose and pentitol degradation
- D-Arabinonate <-> H2O + 2-Dehydro-3-deoxy-D-xylonate in the cytosol. D-Arabinonate hydro-lyase (EC 4.2.1.5), encoded by 1423816_._3_._peg_._1211.

enterobacterial common antigen biosynthesis
- UDP-N-acetylglucosamine + Undecaprenylphosphate -> UMP + Undecaprenyl diphospho N-acetyl-glucosamine in the cytosol. UDP-N-acetyl-D-glucosamine:undecaprenyl-phosphate N-acetyl-D-glucosamine phosphotransferase (EC 2.7.8.33), no gene assigned.

Benzoate degradation
- H2O + NADP + CO2 + Quinol -> NADPH + O2 + 2 H+ + 4-Hydroxybenzoate in the cytosol. 4-hydroxybenzoate,NADPH:oxygen oxidoreductase (1-hydroxylating, decarboxylating) (EC 1.14.13.64), no gene assigned.

poly(ribitol phosphate) wall teichoic acid biosynthesis I (B. subtilis)
- UDP-N-acetyl-D-mannosamine + Undecaprenyl diphospho N-acetyl-glucosamine -> UDP + N-Acetyl-beta-D-mannosaminyl-1,4-N-acetyl-D- glucosaminyldiphosphoundecaprenol in the cytosol. UDP-N-acetyl-D-mannosamine:N-acetyl-beta-D-glucosaminyldiphosphoundecaprenol beta-1,4-N-acetylmannosaminyltransferase (EC 2.4.1.187), no gene assigned.

L-leucine degradation I
- NAD + CoA + 4MOP -> NADH + CO2 + Isovaleryl-CoA in the cytosol. 4-methyl-2-oxopentanoate:NAD+ oxidoreductase (CoA-mehtylpropanoylating) (EC 1.2.1.25), no gene assigned.

L-isoleucine degradation I
- NAD + CoA + 3MOP -> NADH + CO2 + 2-Methylbutyryl-CoA in the cytosol. (S)-3-methyl-2-oxopentanoate:NAD+ 2-oxidoreductase (CoA-methylbutanoylating) (EC 1.2.1.-, 1.2.1.25), no gene assigned.